blankName (saracardoso/Metabolic_Models): Beta oxidation of di-unsaturated fatty acids (n-6) (peroxisomal)
Organism: Homo sapiens
19 reactions and 11 genes.

1. MAR03301, EC 1.3.3.6
   linoleoyl-CoA + O2 -> H2O2 + trans,cis,cis-2,9,12-octadecatrienoyl-CoA  (peroxisome)
   Genes: ACOX3 or ACOX1
   Evidence: PMID 8973539, 10407780, 11356167 Closed in the default model.

2. MAR03302, EC 4.2.1.17
   H2O + trans,cis,cis-2,9,12-octadecatrienoyl-CoA -> (3S)-3-hydroxylinoleoyl-CoA  (peroxisome)
   Genes: HADHA and EHHADH and ECI1 and ECI2
   Evidence: PMID 9920399, 10407780, 7923814, 9568246

3. MAR03304, EC 1.1.1.35, 1.1.1.211
   (3S)-3-hydroxylinoleoyl-CoA + NAD+ -> 3-oxolinoleoyl-CoA + H+ + NADH  (peroxisome)
   Genes: ACAA1 and EHHADH and HSD17B4
   Evidence: PMID 7846063

4. MAR03305, EC 2.3.1.16
   3-oxolinoleoyl-CoA + CoA -> acetyl-CoA + cis,cis-palmito-7,10-dienoyl-CoA  (peroxisome)
   Genes: ACAA1 and MYO5B
   Evidence: PMID 10407780, 9920399, 7923814, 9568246

5. MAR03306, EC 1.3.3.6
   cis,cis-palmito-7,10-dienoyl-CoA + O2 -> H2O2 + trans,cis,cis-2,7,10-hexadecatrienoyl-CoA  (peroxisome)
   Genes: ACOX3 or ACOX1
   Evidence: PMID 8973539, 10407780, 11356167 Closed in the default model.

6. MAR03307, EC 4.2.1.17
   H2O + trans,cis,cis-2,7,10-hexadecatrienoyl-CoA -> (3S)-3-hydroxy-cis,cis-palmito-7,10-dienoyl-CoA  (peroxisome)
   Genes: HADHA and EHHADH and ECI1 and ECI2
   Evidence: PMID 9920399, 9568246, 7923814, 10407780, 7775433, 10407780

7. MAR03309, EC 1.1.1.35, 1.1.1.211
   (3S)-3-hydroxy-cis,cis-palmito-7,10-dienoyl-CoA + NAD+ -> 3-oxo-cis,cis-7,10-hexadecadienoyl-CoA + H+ + NADH  (peroxisome)
   Genes: ACAA1 and EHHADH and HSD17B4
   Evidence: PMID 10407780, 7775433

8. MAR03310, EC 2.3.1.16
   3-oxo-cis,cis-7,10-hexadecadienoyl-CoA + CoA -> acetyl-CoA + cis,cis-myristo-5,8-dienoyl-CoA  (peroxisome)
   Genes: ACAA1 and MYO5B
   Evidence: PMID 10407780, 9568246, 7923814, 9920399, 7775433, 10407780

9. MAR03311, EC 1.3.3.6
   cis,cis-myristo-5,8-dienoyl-CoA + O2 -> H2O2 + trans-2-cis,cis-5,8-tetradecatrienoyl-CoA  (peroxisome)
   Genes: ACOX3 or ACOX1
   Evidence: PMID 8973539, 10407780, 11356167

10. MAR03312, EC 4.2.1.17
   H2O + trans-2-cis,cis-5,8-tetradecatrienoyl-CoA -> 3(S)-hydroxy-(5Z,8Z)-tetradecadienoyl-CoA  (peroxisome)
   Genes: HADHA and EHHADH and ECI1 and ECI2
   Evidence: PMID 9920399, 10407780, 7923814, 9568246

11. MAR03314, EC 1.1.1.35, 1.1.1.211
   3(S)-hydroxy-(5Z,8Z)-tetradecadienoyl-CoA + NAD+ -> 3-oxo-cis,cis-5,8-tetradecadienoyl-CoA + H+ + NADH  (peroxisome)
   Genes: ACAA1 and EHHADH and HSD17B4
   Evidence: PMID 11451959

12. MAR03315, EC 2.3.1.16
   3-oxo-cis,cis-5,8-tetradecadienoyl-CoA + CoA -> acetyl-CoA + cis,cis-3,6-dodecadienoyl-CoA  (peroxisome)
   Genes: ACAA1 and MYO5B
   Evidence: PMID 10407780, 9920399, 7923814, 9568246

13. MAR03316, EC 5.3.3.8
   cis,cis-3,6-dodecadienoyl-CoA -> trans,cis-lauro-2,6-dienoyl-CoA  (peroxisome)
   Genes: HADHA and EHHADH and ECI1 and ECI2
   Evidence: PMID 10407780
   KEGG R04756; MetaNetX MNXR109096

14. MAR03317, EC 4.2.1.17
   H2O + trans,cis-lauro-2,6-dienoyl-CoA -> (3S)-3-hydroxydodec-cis-6-enoyl-CoA  (peroxisome)
   Genes: HADHA and EHHADH and ECI1 and ECI2
   Evidence: PMID 9920399, 10407780, 7923814, 9568246

15. MAR03319, EC 1.1.1.35, 1.1.1.211
   (3S)-3-hydroxydodec-cis-6-enoyl-CoA + NAD+ -> 3-oxolaur-6-cis-enoyl-CoA + H+ + NADH  (peroxisome)
   Genes: ACAA1 and EHHADH and HSD17B4

16. MAR03320, EC 2.3.1.16
   3-oxolaur-6-cis-enoyl-CoA + CoA -> 4-cis-decenoyl-CoA + acetyl-CoA  (peroxisome)
   Genes: ACAA1 and MYO5B
   Evidence: PMID 7923814, 9920399, 10407780, 9568246

17. MAR03321, EC 1.3.3.6
   4-cis-decenoyl-CoA -> 2-trans-4-cis-decadienoyl-CoA + 2 H+  (peroxisome)
   Genes: ACOX3 or ACOX1
   Evidence: PMID 8973539, 10407780, 11356167 Closed in the default model.

18. MAR03322, EC 1.3.1.34
   2-trans-4-cis-decadienoyl-CoA + H+ + NADH -> NAD+ + trans-3-decenoyl-CoA  (peroxisome)
   Genes: DECR1 or DECR2
   Evidence: PMID 7775433, 11356164
   MetaNetX MNXR124610

19. MAR03323, EC 5.3.3.8
   (2E)-decenoyl-CoA <-> trans-3-decenoyl-CoA  (peroxisome)
   Genes: HADHA and EHHADH and ECI1 and ECI2

Genes: ACOX3, ACOX1, HADHA, EHHADH, ECI1, ECI2, ACAA1, HSD17B4, MYO5B, DECR1, DECR2